Pathway: Microbial metabolism in diverse environments - Actinobacteria bacterium (part 1 of 2)
KEGG pathway abai01120
Organism: Actinobacteria bacterium (Prokaryotes > Bacteria > Actinomycetota > unclassified Actinomycetes)
Derived from the reference map by orthology, which does not show that the pathway is active here.
Only part of this genome's gene assignments is listed here.
Class: Pathway map

[Pentose phosphate pathway, non-oxidative phase, fructose-6P => ribose-5P (module M00007, complete in this genome)]
1) D-Fructose 6-phosphate + D-Glyceraldehyde 3-phosphate <=> D-Erythrose 4-phosphate + D-Xylulose 5-phosphate (R01067, EC 2.2.1.1). Catalysed by transketolase: IMCC26256_111173.
2) D-Erythrose 4-phosphate + D-Fructose 6-phosphate <=> Sedoheptulose 7-phosphate + D-Glyceraldehyde 3-phosphate. Sedoheptulose 7-phosphate + D-Glyceraldehyde 3-phosphate <=> D-Erythrose 4-phosphate + D-Fructose 6-phosphate (R08575, EC 2.2.1.2). Catalysed by transaldolase: IMCC26256_111174.
3) Sedoheptulose 7-phosphate + D-Glyceraldehyde 3-phosphate <=> D-Ribose 5-phosphate + D-Xylulose 5-phosphate (R01641, EC 2.2.1.1). Catalysed by transketolase: IMCC26256_111173.
4) D-Xylulose 5-phosphate <=> D-Ribulose 5-phosphate. D-Ribulose 5-phosphate <=> D-Xylulose 5-phosphate (R01529, EC 5.1.3.1). Catalysed by ribulose-phosphate 3-epimerase: IMCC26256_111042.
5) D-Ribulose 5-phosphate <=> D-Ribose 5-phosphate. D-Ribose 5-phosphate <=> D-Ribulose 5-phosphate (R01056, EC 5.3.1.6). Catalysed by ribose 5-phosphate isomerase B: IMCC26256_111690.

[Assimilatory sulfate reduction, sulfate => H2S (module M00176, complete in this genome)]
1) Sulfate <=> Adenylyl sulfate. ATP + Sulfate <=> Diphosphate + Adenylyl sulfate (R00529, EC 2.7.7.4). Catalysed by sulfate adenylyltransferase subunit 1: IMCC26256_111295; sulfate adenylyltransferase subunit 2: IMCC26256_111294.
2) Adenylyl sulfate <=> 3'-Phosphoadenylyl sulfate. ATP + Adenylyl sulfate <=> ADP + 3'-Phosphoadenylyl sulfate (R00509, EC 2.7.1.25). Catalysed by adenylylsulfate kinase: IMCC26256_112289.
3) 3'-Phosphoadenylyl sulfate <=> Sulfite. Thioredoxin + 3'-Phosphoadenylyl sulfate <=> Thioredoxin disulfide + Sulfite + Adenosine 3',5'-bisphosphate (R02021, EC 1.8.4.8). Catalysed by phosphoadenosine phosphosulfate reductase: IMCC26256_11802.
4) Sulfite <=> Hydrogen sulfide. Hydrogen sulfide + 6 Oxidized ferredoxin + 3 H2O <=> Sulfite + 6 Reduced ferredoxin + 6 H+ (R00859, EC 1.8.7.1). Catalysed by sulfite reductase (ferredoxin): IMCC26256_11803.

[Reductive citrate cycle (Arnon-Buchanan cycle) (module M00173, partly present)]
1) Acetyl-CoA <=> Pyruvate. 2 Reduced ferredoxin + Acetyl-CoA + CO2 + 2 H+ <=> 2 Oxidized ferredoxin + Pyruvate + CoA (R01196, EC 1.2.7.11). Catalysed by 2-oxoglutarate/2-oxoacid ferredoxin oxidoreductase subunit alpha: IMCC26256_111088; 2-oxoglutarate/2-oxoacid ferredoxin oxidoreductase subunit beta: IMCC26256_111089.
2) Pyruvate <=> Phosphoenolpyruvate. ATP + Pyruvate + Orthophosphate <=> AMP + Phosphoenolpyruvate + Diphosphate (R00206, EC 2.7.9.1). Catalysed by pyruvate, orthophosphate dikinase: IMCC26256_111462.
3) Phosphoenolpyruvate <=> Oxaloacetate. Reaction R00345.
4) Oxaloacetate <=> (S)-Malate. (S)-Malate + NAD+ <=> Oxaloacetate + NADH + H+ (R00342, EC 1.1.1.37). Catalysed by malate dehydrogenase: IMCC26256_112037.
5) (S)-Malate <=> Fumarate. (S)-Malate <=> Fumarate + H2O (R01082, EC 4.2.1.2). Catalysed by fumarate hydratase, class II: IMCC26256_11875.
6) Fumarate <=> Succinate. Quinone + Succinate <=> Hydroquinone + Fumarate (R02164, EC 1.3.5.1). Catalysed by succinate dehydrogenase flavoprotein subunit: IMCC26256_112019; succinate dehydrogenase iron-sulfur subunit: IMCC26256_112020; succinate dehydrogenase cytochrome b subunit: IMCC26256_112018.
7) Succinate <=> Succinyl-CoA. ATP + Succinate + CoA <=> ADP + Orthophosphate + Succinyl-CoA (R00405, EC 6.2.1.5). Catalysed by succinyl-CoA synthetase alpha subunit: IMCC26256_112044; succinyl-CoA synthetase beta subunit: IMCC26256_112045.
8) Succinyl-CoA <=> 2-Oxoglutarate. 2 Reduced ferredoxin + Succinyl-CoA + CO2 + 2 H+ <=> 2 Oxidized ferredoxin + 2-Oxoglutarate + CoA (R01197, EC 1.2.7.11, 1.2.7.3). Catalysed by 2-oxoglutarate/2-oxoacid ferredoxin oxidoreductase subunit alpha: IMCC26256_111088; 2-oxoglutarate/2-oxoacid ferredoxin oxidoreductase subunit beta: IMCC26256_111089.
9) 2-Oxoglutarate <=> Isocitrate. Isocitrate + NADP+ <=> 2-Oxoglutarate + CO2 + NADPH + H+ (R00267, EC 1.1.1.42). Catalysed by isocitrate dehydrogenase: IMCC26256_112039.
10) Isocitrate <=> cis-Aconitate. Isocitrate <=> cis-Aconitate + H2O (R01900, EC 4.2.1.3). Catalysed by aconitate hydratase A / 2-methylisocitrate dehydratase: IMCC26256_111767.
11) cis-Aconitate <=> Citrate. Citrate <=> cis-Aconitate + H2O (R01325, EC 4.2.1.3). Catalysed by aconitate hydratase A / 2-methylisocitrate dehydratase: IMCC26256_111767.
12) Citrate <=> (3S)-Citryl-CoA. Reaction R01322.
13) (3S)-Citryl-CoA <=> Oxaloacetate + Acetyl-CoA. Reaction R00354.

[Reductive pentose phosphate cycle (Calvin cycle) (module M00165, partly present)]
1) CO2 + D-Ribulose 1,5-bisphosphate <=> 3-Phospho-D-glycerate. Reaction R00024.
2) 3-Phospho-D-glycerate <=> 3-Phospho-D-glyceroyl phosphate. ATP + 3-Phospho-D-glycerate <=> ADP + 3-Phospho-D-glyceroyl phosphate (R01512, EC 2.7.2.3). Catalysed by phosphoglycerate kinase: IMCC26256_111220.
3) 3-Phospho-D-glyceroyl phosphate <=> D-Glyceraldehyde 3-phosphate. D-Glyceraldehyde 3-phosphate + Orthophosphate + NAD+ <=> 3-Phospho-D-glyceroyl phosphate + NADH + H+ (R01061, EC 1.2.1.12). Catalysed by glyceraldehyde 3-phosphate dehydrogenase (phosphorylating): IMCC26256_111221.
4) D-Glyceraldehyde 3-phosphate <=> Glycerone phosphate (R01015, EC 5.3.1.1). Catalysed by triosephosphate isomerase (TIM): IMCC26256_111219.
5) D-Glyceraldehyde 3-phosphate + Glycerone phosphate <=> D-Fructose 1,6-bisphosphate. Reaction R01068.
6) D-Fructose 1,6-bisphosphate <=> D-Fructose 6-phosphate. D-Fructose 1,6-bisphosphate + H2O <=> D-Fructose 6-phosphate + Orthophosphate (R00762, EC 3.1.3.11). Catalysed by fructose-1,6-bisphosphatase II: IMCC26256_111677.
7) D-Fructose 6-phosphate + D-Glyceraldehyde 3-phosphate <=> D-Erythrose 4-phosphate + D-Xylulose 5-phosphate. Reaction R01067 (IMCC26256_111173), as in step 1 of module M00007.
8) D-Erythrose 4-phosphate + Glycerone phosphate <=> Sedoheptulose 1,7-bisphosphate. Reaction R01829.
9) From the product of step 7: D-Erythrose 4-phosphate + D-Fructose 6-phosphate <=> Sedoheptulose 7-phosphate + D-Glyceraldehyde 3-phosphate. Reaction R08575 (IMCC26256_111174), as in step 2 of module M00007.
10) From the product of step 8: Sedoheptulose 1,7-bisphosphate <=> Sedoheptulose 7-phosphate. Reaction R01845.
11) Sedoheptulose 7-phosphate + D-Glyceraldehyde 3-phosphate <=> D-Ribose 5-phosphate + D-Xylulose 5-phosphate. Reaction R01641 (IMCC26256_111173), as in step 3 of module M00007.
12) D-Ribose 5-phosphate <=> D-Ribulose 5-phosphate. Reaction R01056 (IMCC26256_111690), as in step 5 of module M00007.
13) From the product of step 11: D-Xylulose 5-phosphate <=> D-Ribulose 5-phosphate. Reaction R01529 (IMCC26256_111042), as in step 4 of module M00007.
14) D-Ribulose 5-phosphate <=> D-Ribulose 1,5-bisphosphate. Reaction R01523.

[Pentose phosphate pathway (Pentose phosphate cycle) (module M00004, partly present)]
1) beta-D-Glucose 6-phosphate <=> D-Glucono-1,5-lactone 6-phosphate. Reaction R02736 or R10907.
2) D-Glucono-1,5-lactone 6-phosphate <=> 6-Phospho-D-gluconate. Reaction R02035.
3) 6-Phospho-D-gluconate <=> D-Ribulose 5-phosphate. Reaction R01528 or R10221.
4) D-Ribulose 5-phosphate <=> D-Xylulose 5-phosphate. Reaction R01529 (IMCC26256_111042), as in step 4 of module M00007.
5) From the product of step 3: D-Ribulose 5-phosphate <=> D-Ribose 5-phosphate. Reaction R01056 (IMCC26256_111690), as in step 5 of module M00007.
6) D-Ribose 5-phosphate + D-Xylulose 5-phosphate <=> Sedoheptulose 7-phosphate + D-Glyceraldehyde 3-phosphate. Reaction R01641 (IMCC26256_111173), as in step 3 of module M00007.
7) Sedoheptulose 7-phosphate + D-Glyceraldehyde 3-phosphate <=> D-Erythrose 4-phosphate + D-Fructose 6-phosphate. Reaction R08575 (IMCC26256_111174), as in step 2 of module M00007.
8) D-Erythrose 4-phosphate + D-Xylulose 5-phosphate <=> D-Fructose 6-phosphate + D-Glyceraldehyde 3-phosphate. Reaction R01067 (IMCC26256_111173), as in step 1 of module M00007.
9) D-Fructose 6-phosphate <=> alpha-D-Glucose 6-phosphate. alpha-D-Glucose 6-phosphate <=> D-Fructose 6-phosphate (R13199, EC 5.3.1.9). Catalysed by glucose-6-phosphate isomerase: IMCC26256_1186; glucose/mannose-6-phosphate isomerase: IMCC26256_111635.
10) alpha-D-Glucose 6-phosphate <=> beta-D-Glucose 6-phosphate (R02739, EC 5.3.1.9). Catalysed by glucose-6-phosphate isomerase: IMCC26256_1186; glucose/mannose-6-phosphate isomerase: IMCC26256_111635.

[F420 biosynthesis, archaea (module M00378, partly present)]
1) 5-Amino-6-(1-D-ribitylamino)uracil <=> 5-Amino-5-(4-hydroxybenzyl)-6-(D-ribitylimino)-5,6-dihydrouracil. 5-Amino-6-(1-D-ribitylamino)uracil + L-Tyrosine + S-Adenosyl-L-methionine <=> 5-Amino-5-(4-hydroxybenzyl)-6-(D-ribitylimino)-5,6-dihydrouracil + Iminoglycine + L-Methionine + 5'-Deoxyadenosine (R12161, EC 2.5.1.147). Catalysed by FO synthase: FO synthase subunit 1 (IMCC26256_111175).
2) 5-Amino-5-(4-hydroxybenzyl)-6-(D-ribitylimino)-5,6-dihydrouracil <=> 7,8-Didemethyl-8-hydroxy-5-deazariboflavin. 5-Amino-5-(4-hydroxybenzyl)-6-(D-ribitylimino)-5,6-dihydrouracil + S-Adenosyl-L-methionine <=> 7,8-Didemethyl-8-hydroxy-5-deazariboflavin + Ammonia + L-Methionine + 5'-Deoxyadenosine (R12162, EC 4.3.1.32). Catalysed by FO synthase: FO synthase subunit 1.
3) New starting compound: (2S)-2-Phospholactate <=> (2S)-Lactyl-2-diphospho-5'-guanosine. (2S)-2-Phospholactate + GTP <=> (2S)-Lactyl-2-diphospho-5'-guanosine + Diphosphate (R09397, EC 2.7.7.68). Catalysed by 2-phospho-L-lactate/phosphoenolpyruvate guanylyltransferase: IMCC26256_11692.
4) (2S)-Lactyl-2-diphospho-5'-guanosine + 7,8-Didemethyl-8-hydroxy-5-deazariboflavin <=> Coenzyme F420-0. 7,8-Didemethyl-8-hydroxy-5-deazariboflavin + (2S)-Lactyl-2-diphospho-5'-guanosine <=> Coenzyme F420-0 + GMP (R09398, EC 2.7.8.28). Catalysed by LPPG:FO 2-phospho-L-lactate transferase: IMCC26256_111646.
5) Coenzyme F420-0 <=> Coenzyme F420-1. Coenzyme F420-0 + GTP + L-Glutamate <=> Coenzyme F420-1 + GDP + Orthophosphate (R09399, EC 6.3.2.31). Catalysed by coenzyme F420-0:L-glutamate ligase / coenzyme F420-1:gamma-L-glutamate ligase: IMCC26256_111647.
6) Coenzyme F420-1 <=> Coenzyme F420. Coenzyme F420-1 + GTP + L-Glutamate <=> Coenzyme F420 + GDP + Orthophosphate (R09400, EC 6.3.2.34). Catalysed by coenzyme F420-0:L-glutamate ligase / coenzyme F420-1:gamma-L-glutamate ligase: IMCC26256_111647.

[Further reactions]
* Acetyl-CoA <=> Malonyl-CoA. ATP + Acetyl-CoA + HCO3- <=> ADP + Orthophosphate + Malonyl-CoA (R00742, EC 6.4.1.2). Catalysed by acetyl-CoA carboxylase biotin carboxyl carrier protein: IMCC26256_111780; acetyl-CoA/propionyl-CoA/long-chain acyl-CoA carboxylase, biotin carboxylase, biotin carboxyl carrier protein: IMCC26256_111658.
* 3-Hydroxypropionyl-CoA <=> Propenoyl-CoA. 3-Hydroxypropionyl-CoA <=> Propenoyl-CoA + H2O (R03045, EC 4.2.1.17). Catalysed by enoyl-CoA hydratase: IMCC26256_111599, IMCC26256_11405.
* Propanoyl-CoA <=> (S)-Methylmalonyl-CoA. ATP + Propanoyl-CoA + HCO3- <=> ADP + Orthophosphate + (S)-Methylmalonyl-CoA (R01859, EC 6.4.1.3). Catalysed by propionyl-CoA carboxylase beta subunit: IMCC26256_11171; acetyl-CoA/propionyl-CoA/long-chain acyl-CoA carboxylase, biotin carboxylase, biotin carboxyl carrier protein: IMCC26256_111658.
* (S)-Methylmalonyl-CoA <=> (R)-Methylmalonyl-CoA. (R)-Methylmalonyl-CoA <=> (S)-Methylmalonyl-CoA (R02765, EC 5.1.99.1). Catalysed by methylmalonyl-CoA/ethylmalonyl-CoA epimerase: IMCC26256_11170.
* (R)-Methylmalonyl-CoA <=> Succinyl-CoA (R00833, EC 5.4.99.2). Catalysed by methylmalonyl-CoA mutase, N-terminal domain: IMCC26256_111675, IMCC26256_111928; methylmalonyl-CoA mutase, C-terminal domain: IMCC26256_112046.
* Crotonoyl-CoA <=> (S)-3-Hydroxybutanoyl-CoA. (S)-3-Hydroxybutanoyl-CoA <=> Crotonoyl-CoA + H2O (R03026, EC 4.2.1.17). Catalysed by enoyl-CoA hydratase: IMCC26256_111599, IMCC26256_11405.
* Acetoacetyl-CoA <=> Acetyl-CoA. 2 Acetyl-CoA <=> CoA + Acetoacetyl-CoA (R00238, EC 2.3.1.16, 2.3.1.9). Catalysed by acetyl-CoA C-acetyltransferase: IMCC26256_111310, IMCC26256_111355, IMCC26256_111702, IMCC26256_111792, IMCC26256_111842, IMCC26256_11568, IMCC26256_11715, IMCC26256_11919; acetyl-CoA acyltransferase: IMCC26256_111842, IMCC26256_11715, IMCC26256_1140.
* (2S)-Ethylmalonyl-CoA <=> (2R)-Ethylmalonyl-CoA (R09979, EC 5.1.99.1). Catalysed by methylmalonyl-CoA/ethylmalonyl-CoA epimerase: IMCC26256_11170.
* (2R)-Ethylmalonyl-CoA <=> (2S)-Methylsuccinyl-CoA (R09292, EC 5.4.99.63). Catalysed by ethylmalonyl-CoA mutase: IMCC26256_11178.
* (2S)-Methylsuccinyl-CoA <=> 2-Methylfumaryl-CoA. (2S)-Methylsuccinyl-CoA + Electron-transferring flavoprotein <=> 2-Methylfumaryl-CoA + Reduced electron-transferring flavoprotein (R09293, EC 1.3.8.12). Catalysed by (2S)-methylsuccinyl-CoA dehydrogenase: IMCC26256_11419.
* Oxaloacetate + Acetyl-CoA <=> Citrate. Citrate + CoA <=> Acetyl-CoA + H2O + Oxaloacetate (R00351, EC 2.3.3.1). Catalysed by citrate synthase: IMCC26256_111391.
* Isocitrate <=> Oxalosuccinate. Isocitrate + NADP+ <=> Oxalosuccinate + NADPH + H+ (R01899, EC 1.1.1.42). Catalysed by isocitrate dehydrogenase: IMCC26256_112039.
* Oxalosuccinate <=> 2-Oxoglutarate. Oxalosuccinate <=> 2-Oxoglutarate + CO2 (R00268, EC 1.1.1.42). Catalysed by isocitrate dehydrogenase: IMCC26256_112039.
* 2-Oxoglutarate <=> L-Glutamate. L-Glutamate + NADP+ + H2O <=> 2-Oxoglutarate + Ammonia + NADPH + H+ (R00248, EC 1.4.1.13). Catalysed by glutamate synthase (NADPH) large chain: IMCC26256_111372; glutamate synthase (NADPH) small chain: IMCC26256_111371.
* Glycine <=> L-Serine. 5,10-Methylenetetrahydrofolate + Glycine + H2O <=> Tetrahydrofolate + L-Serine (R00945, EC 2.1.2.1). Catalysed by glycine hydroxymethyltransferase: IMCC26256_111689.
* L-Serine <=> Hydroxypyruvate. L-Serine + Glyoxylate <=> Hydroxypyruvate + Glycine (R00588, EC 2.6.1.45). Catalysed by alanine-glyoxylate transaminase / serine-glyoxylate transaminase / serine-pyruvate transaminase: IMCC26256_11401.
* Hydroxypyruvate <=> D-Glycerate. D-Glycerate + NAD+ <=> Hydroxypyruvate + NADH + H+ (R01388, EC 1.1.1.26). Catalysed by glyoxylate reductase: IMCC26256_1196.
* D-Glycerate <=> 2-Phospho-D-glycerate. D-Glycerate + ATP <=> 2-Phospho-D-glycerate + ADP (R08572, EC 2.7.1.165). Catalysed by glycerate 2-kinase: IMCC26256_11272.
* 2-Phospho-D-glycerate <=> Phosphoenolpyruvate. 2-Phospho-D-glycerate <=> Phosphoenolpyruvate + H2O (R00658, EC 4.2.1.11). Catalysed by enolase 1/2/3: IMCC26256_11397.
* trans-Cinnamate <=> cis-3-(3-Carboxyethenyl)-3,5-cyclohexadiene-1,2-diol. trans-Cinnamate + Oxygen + NADH + H+ <=> cis-3-(3-Carboxyethenyl)-3,5-cyclohexadiene-1,2-diol + NAD+ (R06783, EC 1.14.12.19). Catalysed by 3-phenylpropionate/trans-cinnamate dioxygenase ferredoxin component: IMCC26256_111967.
* 2-(1,2-Epoxy-1,2-dihydrophenyl)acetyl-CoA <=> 2-Oxepin-2(3H)-ylideneacetyl-CoA (R09837, EC 5.3.3.18). Catalysed by 2-(1,2-epoxy-1,2-dihydrophenyl)acetyl-CoA isomerase: IMCC26256_11902.
* 3-Oxo-5,6-dehydrosuberyl-CoA <=> 5-Carboxy-2-pentenoyl-CoA. 3-Oxo-5,6-dehydrosuberyl-CoA + CoA <=> 5-Carboxy-2-pentenoyl-CoA + Acetyl-CoA (R09839, EC 2.3.1.223). Catalysed by 2-(1,2-epoxy-1,2-dihydrophenyl)acetyl-CoA isomerase: IMCC26256_11902.
* 5-Carboxy-2-pentenoyl-CoA <=> (3S)-3-Hydroxyadipyl-CoA. 5-Carboxy-2-pentenoyl-CoA + H2O <=> (3S)-3-Hydroxyadipyl-CoA (R06942, EC 4.2.1.17). Catalysed by enoyl-CoA hydratase: IMCC26256_111599, IMCC26256_11405.
* (3S)-3-Hydroxyadipyl-CoA <=> 3-Oxoadipyl-CoA. (3S)-3-Hydroxyadipyl-CoA + NAD+ <=> 3-Oxoadipyl-CoA + NADH + H+ (R06941, EC 1.1.1.157). Catalysed by 3-hydroxybutyryl-CoA dehydrogenase: IMCC26256_11179, IMCC26256_1138.
* 3-Oxoadipyl-CoA <=> Succinyl-CoA. Succinyl-CoA + Acetyl-CoA <=> CoA + 3-Oxoadipyl-CoA (R00829, EC 2.3.1.16). Catalysed by acetyl-CoA acyltransferase: IMCC26256_111842, IMCC26256_11715, IMCC26256_1140.
* 5,10-Methylenetetrahydromethanopterin <=> 5-Methyl-5,6,7,8-tetrahydromethanopterin. 5,10-Methylenetetrahydromethanopterin + Reduced coenzyme F420 <=> 5-Methyl-5,6,7,8-tetrahydromethanopterin + Coenzyme F420 (R04464, EC 1.5.98.2). Catalysed by 5,10-methylenetetrahydromethanopterin reductase: IMCC26256_111288, IMCC26256_111527.
* Acetate <=> Acetyl-CoA. ATP + Acetate + CoA <=> AMP + Diphosphate + Acetyl-CoA (R00235, EC 6.2.1.1). Catalysed by acetyl-CoA synthetase: IMCC26256_112177.
* 10-Formyltetrahydrofolate <=> 5,10-Methenyltetrahydrofolate. 5,10-Methenyltetrahydrofolate + H2O <=> 10-Formyltetrahydrofolate + H+ (R01655, EC 3.5.4.9). Catalysed by methylenetetrahydrofolate dehydrogenase (NADP+) / methenyltetrahydrofolate cyclohydrolase: 5 (IMCC26256_112041).
* 5,10-Methenyltetrahydrofolate <=> 5,10-Methylenetetrahydrofolate. 5,10-Methylenetetrahydrofolate + NADP+ <=> 5,10-Methenyltetrahydrofolate + NADPH (R01220, EC 1.5.1.5). Catalysed by methylenetetrahydrofolate dehydrogenase (NADP+) / methenyltetrahydrofolate cyclohydrolase: 5.
* 5,10-Methylenetetrahydrofolate <=> 5-Methyltetrahydrofolate. 5-Methyltetrahydrofolate + NAD+ <=> 5,10-Methylenetetrahydrofolate + NADH + H+ (R07168, EC 1.5.1.54). Catalysed by methylenetetrahydrofolate reductase (NADH): IMCC26256_11154.
* (2R)-3-Sulfolactate <=> 3-Sulfopyruvate. (2R)-3-Sulfolactate + NAD+ <=> 3-Sulfopyruvate + NADH + H+ (R07136, EC 1.1.1.37). Catalysed by malate dehydrogenase: IMCC26256_112037.
* L-Aspartate <=> 4-Phospho-L-aspartate. ATP + L-Aspartate <=> ADP + 4-Phospho-L-aspartate (R00480, EC 2.7.2.4). Catalysed by aspartate kinase: IMCC26256_11183.
* 4-Phospho-L-aspartate <=> L-Aspartate 4-semialdehyde. L-Aspartate 4-semialdehyde + Orthophosphate + NADP+ <=> 4-Phospho-L-aspartate + NADPH + H+ (R02291, EC 1.2.1.11). Catalysed by aspartate-semialdehyde dehydrogenase: IMCC26256_11184.
* 3-Oxopropanoate <=> Acetyl-CoA. 3-Oxopropanoate + CoA + NAD+ <=> Acetyl-CoA + CO2 + NADH + H+ (R00705, EC 1.2.1.18, 1.2.1.27). Catalysed by malonate-semialdehyde dehydrogenase (acetylating) / methylmalonate-semialdehyde dehydrogenase: IMCC26256_112248.
* 3-Oxopropanoate <=> Acetyl-CoA. 3-Oxopropanoate + CoA + NADP+ <=> Acetyl-CoA + CO2 + NADPH + H+ (R00706, EC 1.2.1.18). Catalysed by malonate-semialdehyde dehydrogenase (acetylating) / methylmalonate-semialdehyde dehydrogenase: IMCC26256_112248.
* D-Fructose 6-phosphate <=> D-Fructose 1,6-bisphosphate. ATP + D-Fructose 6-phosphate <=> ADP + D-Fructose 1,6-bisphosphate (R00756, EC 2.7.1.11). Catalysed by ATP-dependent phosphofructokinase / diphosphate-dependent phosphofructokinase: IMCC26256_11931.
* 2-Oxo-2,3-dihydrofuran-5-acetate <=> 3-Oxoadipate. 2-Oxo-2,3-dihydrofuran-5-acetate + H2O <=> 3-Oxoadipate (R02991, EC 3.1.1.24). Catalysed by 3-oxoadipate enol-lactonase: IMCC26256_11305.
* (Z)-But-2-ene-1,2,3-tricarboxylate <=> (2S,3R)-3-Hydroxybutane-1,2,3-tricarboxylate. (2S,3R)-3-Hydroxybutane-1,2,3-tricarboxylate <=> (Z)-But-2-ene-1,2,3-tricarboxylate + H2O (R04425, EC 4.2.1.99). Catalysed by aconitate hydratase A / 2-methylisocitrate dehydratase: IMCC26256_111767.
* Acetaldehyde <=> Acetate. Acetaldehyde + NAD+ + H2O <=> Acetate + NADH + H+ (R00710, EC 1.2.1.3). Catalysed by aldehyde dehydrogenase (NAD+): IMCC26256_111389, IMCC26256_1124, IMCC26256_11645, IMCC26256_11890.
* Glycolate <=> Glyoxylate. Glycolate + Oxygen <=> Glyoxylate + Hydrogen peroxide (R00475, EC 1.1.3.15). Catalysed by glycolate dehydrogenase FAD-linked subunit: IMCC26256_11517.
* Glycolate <=> Glyoxylate. Glycolate + Acceptor <=> Glyoxylate + Reduced acceptor (R00476, EC 1.1.99.14). Catalysed by glycolate dehydrogenase FAD-linked subunit: IMCC26256_11517.
* Glycolate <=> Glyoxylate. Glycolate + NAD+ <=> Glyoxylate + NADH + H+ (R00717, EC 1.1.1.26). Catalysed by glyoxylate reductase: IMCC26256_1196.
* Phosphoenolpyruvate <=> Enolpyruvoyl-2-diphospho-5'-guanosine. Phosphoenolpyruvate + GTP <=> Enolpyruvoyl-2-diphospho-5'-guanosine + Diphosphate (R12646, EC 2.7.7.105). Catalysed by 2-phospho-L-lactate/phosphoenolpyruvate guanylyltransferase: IMCC26256_11692.
* Enolpyruvoyl-2-diphospho-5'-guanosine + 7,8-Didemethyl-8-hydroxy-5-deazariboflavin <=> Dehydro coenzyme F420-0. Enolpyruvoyl-2-diphospho-5'-guanosine + 7,8-Didemethyl-8-hydroxy-5-deazariboflavin <=> GMP + Dehydro coenzyme F420-0 (R12648, EC 2.7.8.28). Catalysed by LPPG:FO 2-phospho-L-lactate transferase: IMCC26256_111646.
* Pyruvate <=> Acetyl-CoA. Pyruvate + CoA + NAD+ <=> Acetyl-CoA + CO2 + NADH + H+ (R00209, EC 1.2.1.104). Catalysed by pyruvate dehydrogenase E1 component: IMCC26256_111271; dihydrolipoyl dehydrogenase: IMCC26256_111948; pyruvate dehydrogenase E2 component (dihydrolipoyllysine-residue acetyltransferase): IMCC26256_111947.
* (S)-3-Hydroxybutanoyl-CoA <=> Acetoacetyl-CoA. (S)-3-Hydroxybutanoyl-CoA + NADP+ <=> Acetoacetyl-CoA + NADPH + H+ (R01976, EC 1.1.1.157). Catalysed by 3-hydroxybutyryl-CoA dehydrogenase: IMCC26256_11179, IMCC26256_1138.
* Oxaloacetate <=> Phosphoenolpyruvate. GTP + Oxaloacetate <=> GDP + Phosphoenolpyruvate + CO2 (R00431, EC 4.1.1.32). Catalysed by phosphoenolpyruvate carboxykinase (GTP): IMCC26256_11758.
* Oxaloacetate <=> Phosphoenolpyruvate. ITP + Oxaloacetate <=> IDP + Phosphoenolpyruvate + CO2 (R00726, EC 4.1.1.32). Catalysed by phosphoenolpyruvate carboxykinase (GTP): IMCC26256_11758.
* L-Glutamate <=> L-Glutamine. 2 L-Glutamate + NADP+ <=> L-Glutamine + 2-Oxoglutarate + NADPH + H+ (R00114, EC 1.4.1.13). Catalysed by glutamate synthase (NADPH) large chain: IMCC26256_111372; glutamate synthase (NADPH) small chain: IMCC26256_111371.
* 2-Oxoglutarate <=> Succinyl-CoA. 2-Oxoglutarate + CoA + NAD+ <=> Succinyl-CoA + CO2 + NADH + H+ (R08549, EC 1.2.1.105). Catalysed by dihydrolipoyl dehydrogenase: IMCC26256_111948.
* L-Glutamate <=> L-Glutamyl-tRNA(Glu). tRNA(Glu) + L-Glutamate + ATP <=> L-Glutamyl-tRNA(Glu) + Diphosphate + AMP (R05578, EC 6.1.1.17). Catalysed by glutamyl-tRNA synthetase: IMCC26256_11683.
* L-Glutamyl-tRNA(Glu) <=> (S)-4-Amino-5-oxopentanoate. L-Glutamyl-tRNA(Glu) + NADPH + H+ <=> (S)-4-Amino-5-oxopentanoate + tRNA(Glu) + NADP+ (R04109, EC 1.2.1.70). Catalysed by glutamyl-tRNA reductase: IMCC26256_112221.
* (S)-4-Amino-5-oxopentanoate <=> 5-Aminolevulinate. 5-Aminolevulinate <=> (S)-4-Amino-5-oxopentanoate (R02272, EC 5.4.3.8). Catalysed by glutamate-1-semialdehyde 2,1-aminomutase: IMCC26256_112217.
* 5-Aminolevulinate <=> Porphobilinogen. 2 5-Aminolevulinate <=> Porphobilinogen + 2 H2O (R00036, EC 4.2.1.24). Catalysed by porphobilinogen synthase: IMCC26256_112218.
* Porphobilinogen <=> Hydroxymethylbilane. 4 Porphobilinogen + H2O <=> Hydroxymethylbilane + 4 Ammonia (R00084, EC 2.5.1.61). Catalysed by hydroxymethylbilane synthase: IMCC26256_112220.
* Hydroxymethylbilane <=> Uroporphyrinogen III. Hydroxymethylbilane <=> Uroporphyrinogen III + H2O (R03165, EC 4.2.1.75). Catalysed by uroporphyrinogen III methyltransferase / synthase: IMCC26256_112219.
